Propanoate metabolism in Lactiplantibacillus plantarum WCFS1
Subsystem of LPL_RA1 (Devlin-Moyer/macaw), a genome-scale metabolic model of Lactiplantibacillus plantarum WCFS1. It holds 9 reactions and 17 genes.

1. 2-hydroxybutyrate:NAD+ oxidoreductase, EC 1.1.1.27
   NAD+ + 2-Hydroxybutanoic acid <-> NADH + H+ + 2-Oxobutanoate  (system)
   Genes: lp_0537 or lp_1101 or lp_1245 or lp_2349 or lp_0350

2. propanoyl-CoA:formate C-propanoyltransferase, EC 2.3.1.54
   CoA + 2-Oxobutanoate <-> Formate + Propanoyl-CoA  (system)
   Genes: lp_2598 or lp_3313

3. propanoyl-CoA:phosphate propanoyltransferase, EC 2.3.1.8, 2.3.1.222
   Orthophosphate + Propanoyl-CoA <-> CoA + Propanoyl phosphate  (system)
   Genes: lp_0807

4. ATP:propanoate phosphotransferase, EC 2.7.2.1, 2.7.2.15
   ATP + Propanoate <-> ADP + Propanoyl phosphate  (system)
   Genes: lp_2242 or lp_0310 or lp_0210

5. R10996, EC 1.2.4.4
   Thiamin diphosphate + 2-Oxobutanoate -> CO2 + 2-(alpha-Hydroxypropyl)thiamine diphosphate  (system)
   Genes: lp_2154 or lp_2153

6. R10997, EC 1.2.4.4
   Enzyme N6-(lipoyl)lysine + 2-(alpha-Hydroxypropyl)thiamine diphosphate -> Thiamin diphosphate + Enzyme N6-(S-propyldihydrolipoyl)lysine  (system)
   Genes: lp_2154 or lp_2153

7. propanoyl-CoA:enzyme N6-(dihydrolipoyl)lysine S-propanoyltransferase, EC 2.3.1.168
   CoA + Enzyme N6-(S-propyldihydrolipoyl)lysine -> Propanoyl-CoA + Enzyme N6-(dihydrolipoyl)lysine  (system)
   Genes: lp_2152

8. Propane-1,3-diol:NAD+ 1-oxidoreductase, EC 1.1.1.202
   NADH + H+ + Propanal -> NAD+ + Propane-1-ol  (system)
   Genes: lp_3051

9. propan-2-ol:NAD+ oxidoreductase, EC 1.1.1.-
   NAD+ + Propan-2-ol <-> NADH + H+ + Acetone  (system)
   Genes: lp_2873 or lp_1665